A KEGG organism pathway
Organism: Yersinia pestis Harbin 35 (biovar Medievalis) (Prokaryotes > Bacteria > Enterobacteria > Yersinia)
The steps and any description are KEGG's general ones. This genome's genes are matched to them by orthology.

Reactions
L-Glutamate => L-Glutamyl 5-phosphate. ATP + L-Glutamate <=> ADP + L-Glutamyl 5-phosphate (R00239, EC 2.7.2.11). Catalysed by glutamate 5-kinase: proB (YPC_3512).
L-Glutamyl 5-phosphate => L-Glutamate 5-semialdehyde. L-Glutamate 5-semialdehyde + Orthophosphate + NADP+ <=> L-Glutamyl 5-phosphate + NADPH + H+ (R03313, EC 1.2.1.41). Catalysed by glutamate-5-semialdehyde dehydrogenase: proA (YPC_3511).

This pathway is Carbapenem biosynthesis - Yersinia pestis Harbin 35 (biovar Medievalis).
KEGG pathway yph00332
Class: Metabolism > Biosynthesis of other secondary metabolites

Carbapenems are broad-spectrum beta-lactam antibiotics, which are often considered as the antibiotics of last resort. A naturally occurring carbapenem, thienamycin, was first discovered in Streptomyces cattleya. This diagram shows how a simple carbapenem, carbapenem-3-carboxylate, is synthesized from malonyl-CoA and pyrroline-5-carboxylate. For structurally complex carbapenems, such as thienamycin, olivanic acid, epi-thienamycin and carbapenems of the OA-6129 group, uncertainty remains about the mechanism and timing for the inversion of the C-5 carbapenam bridgehead, the desaturation of the C-2/C-3 bond and the attachment of the C-2 and C-6 side chains.
